Transport, extracellular in an organism or community that the file does not name
Subsystem of SRR9274838.asm1 (Gibbons-Lab/2021_microbiome_course_data), a genome-scale metabolic model of an organism or community that the file does not name. It holds 41 reactions and 29 genes.
The model file names no subsystems; reactions are grouped by the subsystem or pathway that their identifiers have in BiGG, VMH, KEGG or MetaCyc, so a group may be only a fragment of its pathway.

reaction | equation | compartment | EC | gene rule | PMID
Acetaldehyde reversible transport | Acetaldehyde [extracellular space] <=> Acetaldehyde [cytosol] | several | - | none (spontaneous) | -
N-acetylneuraminate proton symport | N-Acetylneuraminate [extracellular space] + H+ [extracellular space] => N-Acetylneuraminate [cytosol] + H+ [cytosol] | several | - | - | -
L alanine reversible transport via proton symport | L-Alanine [extracellular space] + H+ [extracellular space] => L-Alanine [cytosol] + H+ [cytosol] | several | - | k141_0_71 | -
Alanine-Sodium symporter | L-Alanine [extracellular space] + Sodium [extracellular space] => L-Alanine [cytosol] + Sodium [cytosol] | several | - | k141_0_71 or k141_150_180 or k141_26_27 | -
L arganine reversible transport via proton symport | L-Arginine [extracellular space] + H+ [extracellular space] => L-Arginine [cytosol] + H+ [cytosol] | several | - | k141_150_180 | -
ARGtiDF | L-Arginine [extracellular space] <=> L-Arginine [cytosol] | several | - | k141_150_180 | -
L-asparagine transport in via sodium symport | L-Asparagine [extracellular space] + Sodium [extracellular space] => L-Asparagine [cytosol] + Sodium [cytosol] | several | - | k141_26_27 | -
Benzoate transport (diffusion) | Benzoate [extracellular space] <=> Benzoate [cytosol] | several | - | none (spontaneous) | -
CAATPS | ATP [cytosol] + 2 Calcium [cytosol] + H2O [cytosol] => ADP [cytosol] + 2 Calcium [extracellular space] + H+ [extracellular space] + Phosphate [cytosol] | several | - | k141_69_120 | -
CO2 transporter via diffusion | CO2 [extracellular space] <=> CO2 [cytosol] | several | - | none (spontaneous) | -
Deoxyribose transport via ABC system | ATP [cytosol] + Deoxyribose [extracellular space] + H2O [cytosol] => ADP [cytosol] + Deoxyribose [cytosol] + H+ [cytosol] + Phosphate [cytosol] | several | - | k141_233_11 | -
D lactate transport via proton symport | H+ [extracellular space] + D-Lactate [extracellular space] => H+ [cytosol] + D-Lactate [cytosol] | several | - | k141_101_97 | -
Ethanolamine transport via diffusion  extracellular | Ethanolamine [extracellular space] <=> Ethanolamine [cytosol] | several | - | - | -
Iron  II  transport | Fe2+ [extracellular space] => Fe2+ [cytosol] | several | - | k141_101_87 or k141_117_71 or k141_275_65 or k141_280_88 or k141_68_22 | -
Glycoaldehydye reversible transport | Glycolaldehyde [extracellular space] <=> Glycolaldehyde [cytosol] | several | - | - | -
D-glucose transport in via proton symport | D-Glucose [extracellular space] + H+ [extracellular space] => D-Glucose [cytosol] + H+ [cytosol] | several | - | k141_179_22 or k141_273_125 | -
Glycolate transport via diffusion | Glycolate [extracellular space] <=> Glycolate [cytosol] | several | - | - | -
Glycolate transport via proton symport, reversible | Glycolate [extracellular space] + H+ [extracellular space] => Glycolate [cytosol] + H+ [cytosol] | several | - | k141_101_97 | -
Glycine reversible transport via proton symport | Glycine [extracellular space] + H+ [extracellular space] => Glycine [cytosol] + H+ [cytosol] | several | - | k141_0_71 | -
Glycine transport via sodium symport | Glycine [extracellular space] + Sodium [extracellular space] => Glycine [cytosol] + Sodium [cytosol] | several | - | k141_26_27 | -
Guanine transport | Guanine [extracellular space] <=> Guanine [cytosol] | several | - | k141_68_73 | -
H2O transport via diffusion | H2O [extracellular space] <=> H2O [cytosol] | several | - | k141_149_59 or k141_273_125 (can also be spontaneous) | -
Potassium reversible transport  via proton symport | H+ [extracellular space] + Potassium [extracellular space] => H+ [cytosol] + Potassium [cytosol] | several | - | k141_134_176 or (k141_134_176 and k141_134_177) | -
Lactose transport via proton symport | H+ [extracellular space] + Lactose [extracellular space] => H+ [cytosol] + Lactose [cytosol] | several | - | - | -
LYStiDF | L-Lysine [extracellular space] <=> L-Lysine [cytosol] | several | - | k141_150_180 | -
L lactate reversible transport via proton symport | H+ [extracellular space] + L-Lactate [extracellular space] => H+ [cytosol] + L-Lactate [cytosol] | several | - | k141_101_97 | -
Sodium transport (uniport) | Sodium [extracellular space] => Sodium [cytosol] | several | - | k141_149_59 or k141_273_125 | -
Sodium proton antiporter  HNA is 11 | H+ [extracellular space] + Sodium [cytosol] => H+ [cytosol] + Sodium [extracellular space] | several | - | k141_150_78 or k141_202_59 or k141_227_57 or k141_98_3 | -
Ammonia reversible transport | Ammonium [extracellular space] <=> Ammonium [cytosol] | several | - | k141_202_166 | -
NO transport (diffusion) | Nitric oxide [extracellular space] <=> Nitric oxide [cytosol] | several | - | - | -
Ornithine transport via diffusion | Ornithine [extracellular space] <=> Ornithine [cytosol] | several | - | k141_150_180 | -
Heme transport | Protoheme [extracellular space] <=> Protoheme [cytosol] | several | - | - | -
Phosphate reversible transport via symport | H+ [extracellular space] + Phosphate [extracellular space] => H+ [cytosol] + Phosphate [cytosol] | several | - | k141_101_92 | -
L proline reversible transport via proton symport | H+ [extracellular space] + L-Proline [extracellular space] => H+ [cytosol] + L-Proline [cytosol] | several | - | k141_110_13 | -
Na+/Proline-L symporter | Sodium [extracellular space] + L-Proline [extracellular space] => Sodium [cytosol] + L-Proline [cytosol] | several | - | k141_117_29 | -
Spermidine transport in via proton antiport | H+ [extracellular space] + Spermidine [cytosol] => H+ [cytosol] + Spermidine [extracellular space] | several | - | k141_179_22 | -
Succinate transport via proton symport | H+ [extracellular space] + Succinate [extracellular space] => H+ [cytosol] + Succinate [cytosol] | several | - | k141_149_61 | -
Thymine reversible transport via facilated diffusion | Thymine [extracellular space] <=> Thymine [cytosol] | several | - | k141_68_73 | -
Uracil transport via facilated diffusion | Uracil [extracellular space] <=> Uracil [cytosol] | several | - | k141_274_69 or k141_68_73 | -
Urea transport via facilitate diffusion | Urea [extracellular space] <=> Urea [cytosol] | several | - | k141_149_59 or k141_273_125 | -
D xylose reversible transport | D-Xylose [extracellular space] <=> D-Xylose [cytosol] | several | - | k141_12_47 or k141_83_74 | -